One subsystem of AGORA2 Streptococcus agalactiae GB00914, a genome-scale metabolic model of Streptococcus agalactiae GB00914, version 2.01: 18 reactions and 3 genes.

1. Chorismate pyruvate lyase, EC 4.1.3.40
   chorismate → 4-hydroxybenzoate + Pyruvate  (cytosol)

2. Hydroxybenzoate octaprenyltransferase, EC 2.5.1.39
   4-hydroxybenzoate + all-trans-Octaprenyl diphosphate → 3-Octaprenyl-4-hydroxybenzoate + Diphosphate  (cytosol)

3. Octaprenyl-hydroxybenzoate decarboxylase, EC 4.1.1.-
   3-Octaprenyl-4-hydroxybenzoate + H+ → 2-Octaprenylphenol + CO2  (cytosol)

4. 2-Octaprenylphenol hydroxylase (anaerobic)
   2-Octaprenylphenol + 2 ATP + 3 H2O + NAD+ → 2-Octaprenyl-6-hydroxyphenol + 2 ADP + 3 H+ + NADH + 2 phosphate  (cytosol)

5. 2-octaprenyl-6-hydroxyphenol methylase, EC 2.1.1.222, 2.1.1.64
   2-Octaprenyl-6-hydroxyphenol + S-Adenosyl-L-methionine → 2-Octaprenyl-6-methoxyphenol + S-Adenosyl-L-homocysteine + H+  (cytosol)

6. 2-octaprenyl-6-methoxyphenol hydroxylase (anaerobic), EC 1.14.13.-
   2-Octaprenyl-6-methoxyphenol + 2 ATP + 3 H2O + NAD+ → 2-Octaprenyl-6-methoxy-1,4-benzoquinol + 2 ADP + 3 H+ + NADH + 2 phosphate  (cytosol)

7. 2-Octaprenyl-6-methoxy-benzoquinol methylase, EC 2.1.1.201
   2-Octaprenyl-6-methoxy-1,4-benzoquinol + S-Adenosyl-L-methionine → 2-Octaprenyl-3-methyl-6-methoxy- 1,4-benzoquinol + S-Adenosyl-L-homocysteine + H+  (cytosol)

8. 2-Octaprenyl-3-methyl-6-methoxy-1,4-benzoquinol hydroxylase (anaerobic), EC 1.14.13.-
   2-Octaprenyl-3-methyl-6-methoxy- 1,4-benzoquinol + 2 ATP + 3 H2O + NAD+ → 2-Octaprenyl-3-methyl-5-hydroxy-6-methoxy-1,4-benzoquinol + 2 ADP + 3 H+ + NADH + 2 phosphate  (cytosol)

9. 3-Dimethylubiquinonol 3-methyltransferase, EC 2.1.1.64
   2-Octaprenyl-3-methyl-5-hydroxy-6-methoxy-1,4-benzoquinol + S-Adenosyl-L-methionine → S-Adenosyl-L-homocysteine + H+ + Ubiquinol-8  (cytosol)

10. S-adenosylmethione:2-demthylmenaquinone methyltransferase (menaquinone 7), reversed, EC 2.1.1.163
   S-Adenosyl-L-homocysteine + H+ + Menaquinone 7 → 2-Demethylmenaquinone 7 + S-Adenosyl-L-methionine  (cytosol)

11. 1,4-dihydroxy-2-naphthoate polyprenyltransferase, EC 2.5.1.74
   2-Demethylmenaquinone 7 + CO2 + NADH + Diphosphate → 1,4-Dihydroxy-2-naphthoate + all-trans-Heptaprenyl diphosphate + NAD+  (cytosol)

12. 1,4-dihydroxy-2-naphthoate octaprenyltransferase
   1,4-Dihydroxy-2-naphthoate + all-trans-Octaprenyl diphosphate → 2-Demethylmenaquinone 8 + CO2 + H+ + Diphosphate  (cytosol)
   Genes: 1154948.3.205.peg

13. S-adenosylmethione:2-demthylmenaquinone methyltransferase (menaquinone 8)
   2-Demethylmenaquinone 8 + S-Adenosyl-L-methionine ⇌ S-Adenosyl-L-homocysteine + H+ + Menaquinone 8  (cytosol)
   Genes: 1154948.3.556.peg or 1154948.3.558.peg

14. 2 succinyl 6 hydroxy 2 4 cyclohexadiene 1 carboxylate synthase, EC 4.2.99.20, 2.2.1.9
   2-Oxoglutarate + H+ + Isochorismate ⇌ 2-Succinyl-6-hydroxy-2,4-cyclohexadiene-1-carboxylate + CO2 + Pyruvate  (cytosol)

15. O-succinylbenzoate-CoA synthase, EC 4.2.1.-
   2-Succinyl-6-hydroxy-2,4-cyclohexadiene-1-carboxylate → H2O + o-Succinylbenzoate  (cytosol)

16. o-succinylbenzoate-CoA ligase, EC 6.2.1.26
   ATP + CoA + o-Succinylbenzoate → AMP + Diphosphate + O-Succinylbenzoyl-CoA  (cytosol)

17. naphthoate synthase, EC 4.1.3.36
   O-Succinylbenzoyl-CoA → CoA + 1,4-Dihydroxy-2-naphthoate  (cytosol)

18. isochorismate synthase, EC 5.4.99.6
   chorismate ⇌ Isochorismate  (cytosol)

Subsystem: Ubiquinone and other terpenoid-quinone biosynthesis